A KEGG organism pathway
Organism: Yersinia pestis 91001 (biovar Microtus) (Prokaryotes > Bacteria > Enterobacteria > Yersinia)
Derived from the reference map by orthology, which does not show that the pathway is active here.

Reaction sequence 1 (genes listed for only part of it)
1. Pyruvate => (R)-2-Methylmalate. Reaction R07399. No gene is listed for this step.
2. (R)-2-Methylmalate <=> 2-Methylmaleate. (R)-2-Methylmalate <=> 2-Methylmaleate + H2O (R03896, EC 4.2.1.35). Catalysed by 3-isopropylmalate/(R)-2-methylmalate dehydratase large subunit: leuC (YP_3651); 3-isopropylmalate/(R)-2-methylmalate dehydratase small subunit: leuD (YP_3652).
3. 2-Methylmaleate <=> D-erythro-3-Methylmalate. 2-Methylmaleate + H2O <=> D-erythro-3-Methylmalate (R03898, EC 4.2.1.35). Catalysed by 3-isopropylmalate/(R)-2-methylmalate dehydratase large subunit: leuC; 3-isopropylmalate/(R)-2-methylmalate dehydratase small subunit: leuD.
4. D-erythro-3-Methylmalate <=> 2-Oxobutanoate. 2-Oxobutanoate + CO2 + NADH + H+ <=> D-erythro-3-Methylmalate + NAD+ (R00994, EC 1.1.1.85). Catalysed by 3-isopropylmalate dehydrogenase: leuB2 (YP_3650).

Further reactions
  Pyruvate => (S)-2-Acetolactate. (S)-2-Acetolactate + CO2 <=> 2 Pyruvate (R00226, EC 2.2.1.6). Catalysed by acetolactate synthase I/II/III large subunit: ilvI (YP_3646), ilvG (YP_3147), ilvB2 (YP_2079); acetolactate synthase I/III small subunit: ilvH (YP_3647), ilvN (YP_2080); acetolactate synthase II small subunit: ilvM (YP_3148).
  Itaconate <=> Itaconyl-CoA. ATP + Itaconate + CoA <=> ADP + Orthophosphate + Itaconyl-CoA (R02404, EC 6.2.1.5). Catalysed by succinyl-CoA synthetase alpha subunit: sucD (YP_1040); succinyl-CoA synthetase beta subunit: sucC (YP_1041).
  Itaconyl-CoA <=> Itaconate. Succinyl-CoA + Itaconate <=> Succinate + Itaconyl-CoA (R02407, EC 2.8.3.-). Catalysed by itaconate CoA-transferase: aCH1 (YP_1668).
  (3S)-Citramalyl-CoA <=> Pyruvate. (3S)-Citramalyl-CoA <=> Acetyl-CoA + Pyruvate (R00237, EC 4.1.3.25). Catalysed by (S)-citramalyl-CoA lyase: citE2 (YP_1670).
  (3S)-Citramalyl-CoA <=> Itaconyl-CoA. (3S)-Citramalyl-CoA <=> Itaconyl-CoA + H2O (R02491, EC 4.2.1.56). Catalysed by itaconyl-CoA hydratase: maoC (YP_1669).

Name of this pathway: C5-Branched dibasic acid metabolism - Yersinia pestis 91001 (biovar Microtus)
KEGG pathway ypm00660
Class: Metabolism > Carbohydrate metabolism
